One subsystem of AGORA2 Clostridium sp Marseille P299, a genome-scale metabolic model of Clostridium sp Marseille P299, version 2.01: 20 reactions and 16 genes.

- L-aspartate + H2O + O2 => Hydrogen peroxide + Ammonium + Oxaloacetate in the cytosol. L-aspartate oxidase (EC 1.4.3.16), encoded by BN4220_RS07485.
- L-aspartate + Fumarate => H+ + Iminoaspartate + Succinate in the cytosol. L-aspartate oxidase (EC 1.4.3.16), no gene assigned.
- Dihydroxyacetone phosphate + Iminoaspartate => 2 H2O + phosphate + quinolinate(2-) in the cytosol. quinolinate synthase (EC 4.1.99.-), encoded by BN4220_RS07490.
- 2 H+ + 5-Phospho-alpha-D-ribose 1-diphosphate + quinolinate(2-) => CO2 + Nicotinate D-ribonucleotide + Diphosphate in the cytosol. Nicotinate-Nucleotide Diphosphorylase (Carboxylating) (EC 2.4.2.19), encoded by BN4220_RS07480.
- ATP + H+ + Nicotinate D-ribonucleotide => Deamino-NAD+ + Diphosphate in the cytosol. Nicotinate-Nucleotide Adenylyltransferase (EC 2.7.7.1, 2.7.7.18), encoded by BN4220_RS17060.
- ATP + Deamino-NAD+ + Ammonium => AMP + H+ + NAD+ + Diphosphate in the cytosol. NAD synthase (nh3) (EC 6.3.1.5, 6.3.5.1), encoded by BN4220_RS09215.
- 5,6-Dimethylbenzimidazole + Nicotinate D-ribonucleotide => N1-(5-Phospho-alpha-D-ribosyl)-5,6-dimethylbenzimidazole + H+ + Nicotinate in the cytosol. Nicotinate-nucleotide dimethylbenzimidazole phosphoribosyltransferase (EC 2.4.2.21), encoded by BN4220_RS09030.
- ATP + H2O + Nicotinate + 5-Phospho-alpha-D-ribose 1-diphosphate => ADP + Nicotinate D-ribonucleotide + phosphate + Diphosphate in the cytosol. nicotinic acid mononucleotide pyrophosphorylase (EC 6.3.4.21), encoded by BN4220_RS03205.
- H2O + Nicotinate D-ribonucleotide => Nicotinate D-ribonucleoside + phosphate in the cytosol. Nicotinate D-Ribonucleotide Phosphohydrolase (EC 3.1.3.-, 3.1.3.5), encoded by BN4220_RS10950.
- H+ + Nicotinate + alpha-D-Ribose 1-phosphate <=> Nicotinate D-ribonucleoside + phosphate in the cytosol. nucleotide phosphatase (EC 2.4.2.1), encoded by BN4220_RS06805.
- H2O + NMN <=> Ammonium + Nicotinate D-ribonucleotide in the cytosol. Nicotinamide-D-Ribonucleotide Amidohydrolase (EC 3.5.1.42), encoded by BN4220_RS14690.
- H+ + Nicotinate + 5-Phospho-alpha-D-ribose 1-diphosphate => Nicotinate D-ribonucleotide + Diphosphate in the cytosol. NAPRTase (EC 2.4.2.11), encoded by BN4220_RS03205.
- L-aspartate + O2 => Hydrogen peroxide + H+ + Iminoaspartate in the cytosol. L-aspartate oxidase (EC 1.4.3.16), encoded by BN4220_RS07485.
- H2O + NAD+ => AMP + 2 H+ + NMN in the cytosol. NAD diphosphatase (EC 3.6.1.22, 3.6.1.9), encoded by BN4220_RS12815.
- ATP + H+ + NMN => NAD+ + Diphosphate in the cytosol. nicotinamide-nucleotide adenylyltransferase (EC 2.7.7.1, 2.7.7.18), encoded by BN4220_RS17060.
- ATP + NAD+ => ADP + H+ + NADP+ in the cytosol. NAD Kinase (EC 2.7.1.23), encoded by BN4220_RS14360.
- dTTP + NAD+ => dTDP + H+ + NADP+ in the cytosol. NAD kinase (dTTP) (EC 2.7.1.23), encoded by BN4220_RS14360.
- Hydrogen peroxide + H+ + NADH => 2 H2O + NAD+ in the cytosol. NADH peroxidase, encoded by (BN4220_RS11865 or BN4220_RS11830) or BN4220_RS11835.
- phosphate + N-Ribosylnicotinamide <=> H+ + Nicotinamide + alpha-D-Ribose 1-phosphate in the cytosol. Purine-Nucleoside Phosphorylase (EC 2.4.2.-, 2.4.2.1), encoded by BN4220_RS06805.
- H2O + Nicotinamide => Nicotinate + Ammonium in the cytosol. nicotinamidase (EC 3.5.1.19), encoded by BN4220_RS10760.

Subsystem: NAD metabolism